Thiamine metabolism in Saccharomyces cerevisiae S288C
Subsystem of L.1528 (cdanielmachado/yeast_36_strains), a genome-scale metabolic model of Saccharomyces cerevisiae S288C. It holds 9 reactions and 2 genes.
The model file names no subsystems; reactions are grouped by the subsystem or pathway that their identifiers have in BiGG, VMH, KEGG or MetaCyc, so a group may be only a fragment of its pathway.

1. 4 amino 5 hydroxymethyl 2 methylpyrimidine synthetase
   5-amino-1-(5-phospho-D-ribosyl)imidazole + 2 H+ → 4-Amino-5-hydroxymethyl-2-methylpyrimidine + Glycolaldehyde + Phosphate  (cytosol)

2. Thiamin diphosphatase  extracellular, EC 3.1.3.2
   2 H2O + Thiamine diphosphate → H+ + 2 Phosphate + Thiamin  (extracellular space)
   Genes: PHO3 [YBR092C]

3. Thiamin phosphatase, EC 3.1.3.2
   H2O + Thiamin monophosphate → Phosphate + Thiamin  (cytosol)

4. Thiamine diphosphokinase, EC 2.7.6.2
   ATP + Thiamin → AMP + H+ + Thiamine diphosphate  (cytosol)
   Genes: THI80 [YOR143C]

5. Thiamine diphosphate kinase, EC 2.7.4.15, 2.7.6.2
   ATP + Thiamine diphosphate → ADP + Thiamin triphosphate  (cytosol)
   Genes: THI80 [YOR143C]

6. Thiaminase, EC 3.5.99.2
   H2O + Thiamin → 4-Amino-5-hydroxymethyl-2-methylpyrimidine + 4-Methyl-5-(2-hydroxyethyl)-thiazole + H+  (cytosol)

7. Thiamin phosphatase  extracellular, EC 3.1.3.2
   H2O + Thiamin monophosphate → Phosphate + Thiamin  (extracellular space)
   Genes: PHO3 [YBR092C]

8. Thiazole phosphate synthesis  xylulose 5 phosphate   yeast specific
   O Acetyl L homoserine + L-Cysteine + Glycine + H+ + D-Xylulose 5-phosphate → 4-Aminobutanoate + 4-Methyl-5-(2-phosphoethyl)-thiazole + Acetate + CO2 + 3 H2O + Ammonium + Pyruvate  (cytosol)

9. Thiazole phosphate synthesis  ribose 5 phosphate   yeast specifc
   O Acetyl L homoserine + L-Cysteine + Glycine + H+ + Alpha-D-Ribose 5-phosphate → 4-Aminobutanoate + 4-Methyl-5-(2-phosphoethyl)-thiazole + Acetate + CO2 + 3 H2O + Ammonium + Pyruvate  (cytosol)

Genes: PHO3, THI80